adenosine ribonucleotides de novo biosynthesis in an organism or community that the file does not name
Subsystem of bin_015 (David-Lee86/min-com-choc), a genome-scale metabolic model of an organism or community that the file does not name. It holds 3 reactions and 4 genes.

1. ATP:AMP phosphotransferase (ADENYL-KIN-RXN)
   ATP + AMP ⇌ 2 ADP  (cytosol)
   Genes: bin_015_contig20_180305_180973_-

2. IMP:L-aspartate ligase (GDP-forming) (ADENYLOSUCCINATE-SYNTHASE-RXN)
   L-aspartate + IMP + GTP → N6-(1,2-dicarboxyethyl)AMP + phosphate + GDP + 2 H+  (cytosol)
   Genes: (bin_015_contig24_38999_39691_-) or (bin_015_contig24_39630_40289_-)

3. N6-(1,2-Dicarboxyethyl)AMP AMP-lyase (AMPSYN-RXN)
   N6-(1,2-dicarboxyethyl)AMP → AMP + fumarate  (cytosol)
   Genes: bin_015_contig15_104562_105911_-